ASYNPD (opencobra/COBRA.papers): Nucleotide interconversion
Organism: Homo sapiens
91 reactions and 113 genes.

- Adenosine Triphosphate + Adenosine Monophosphate ⇌ 2 Adenosine Diphosphate in the mitochondrion. Adenylate Kinase, Mitochondrial (EC 2.7.4.3), encoded by AK4 or AK4 or AK2 or AK2 or AK2 or AK4. PMID 11485571, 195572, 8843353, 9434148.
- Adenosine Triphosphate → Diphosphate + 3,5-Cyclic Adenosine Monophosphate in the cytosol. Adenylate Cyclase (EC 4.6.1.1), encoded by ADCY6 or ADCY10 or ADCY3 or ADCY6 or ADCY8 or ADCY2 or ADCY7 or ADCY1 or ADCY4 or ADCY9 or ADCY5. PMID 10481931, 11299302, 11423534, 11840511, 12503609, 12609998, 12623444, 1427768, 14996950, 15547246, 7860067, 7959689, 8076676.
- Water + 3,5-Cyclic Adenosine Monophosphate → Proton + Adenosine Monophosphate in the cytosol. 3', 5'-Cyclic-Nucleotide Phosphodiesterase (EC 3.1.4.17), encoded by PDE3A or PDE4B or PDE8A or PDE1B or PDE7A or PDE4C or PDE7A or PDE1C or PDE4D or PDE1A or PDE3B or PDE8A or PDE10A or PDE8A or PDE3B or PDE4A or PDE2A or PDE1A or PDE8A or PDE8A or PDE7B or PDE11A or PDE8B. PMID 10725373, 10872825, 10906126, 10952971, 11050148, 11114167, 12038792, 12135876, 12154085, 12388353, 12681444, 12764607, 14604994, 15147193, 15272012, 15480303, 8884271, 9210593, 9419816.
- Adenosine Triphosphate + Adenosine → Proton + Adenosine Diphosphate + Adenosine Monophosphate in the mitochondrion. Adenosine Kinase, Mitochondrial (EC 2.7.1.20), no gene assigned.
- Water + Proton + Adenosine Monophosphate → Ammonium + Inosine-5'-Monophosphate in the cytosol. Adenosine Monophosphate Deaminase (EC 3.5.4.6), encoded by AMPD2 or AMPD1 or AMPD2 or AMPD3 or AMPD2. PMID 1400401, 2345176.
- L-Aspartate + Guanosine-5'-Triphosphate + Inosine-5'-Monophosphate → 2 Proton + Orthophosphate + Guanosine-5'-Diphosphate + N6-(1,2-Dicarboxyethyl)-Adenosine Monophosphate in the cytosol. Adenylosuccinate Synthase (EC 6.3.4.4), encoded by ADSS2 or ADSS1 or ADSS1. PMID 1592113.
- N6-(1,2-Dicarboxyethyl)-Adenosine Monophosphate → Adenosine Monophosphate + Fumarate in the cytosol. Adenylosuccinate Lyase (EC 4.3.2.2), encoded by ADSL or ADSL. PMID 1302001, 2004782.
- Adenosine Monophosphate + Guanosine-5'-Triphosphate ⇌ Adenosine Diphosphate + Guanosine-5'-Diphosphate in the cytosol. Adentylate Kinase (GTP) (EC 2.7.4.3), encoded by AK5 or AK5. PMID 9434148.
- Guanosine-5'-Triphosphate + Cytidine 5'-Monophosphate ⇌ Guanosine-5'-Diphosphate + Cytidine-5'-DIphosphate in the cytosol. Cytidylate Kinase (CMP) (GTP), encoded by AK5 or AK5. PMID 10215863.
- Cytidine 5'-Monophosphate + Deoxyguanosine-5'-Triphosphate ⇌ Cytidine-5'-DIphosphate + Deoxyguanosine-5'-Diphosphate in the cytosol. Cytidylate Kinase (CMP, dGTP) (EC 2.7.4.14), encoded by CMPK1. PMID 10462544, 11912132.
- Cytidine-5'-Triphosphate + Deoxycytidylic Acid ⇌ Cytidine-5'-DIphosphate + Deoxycytidine-5'-Diphosphate in the cytosol. Cytidylate Kinase (dCMP) (EC 2.7.4.14), encoded by CMPK1. PMID 10462544, 11912132.
- Cytidine 5'-Monophosphate + Cytidine-5'-Triphosphate ⇌ 2 Cytidine-5'-DIphosphate in the cytosol. Cytidylate Kinase (CMP, CTP) (EC 2.7.4.14), encoded by CMPK1. PMID 10462544, 11912132.
- Cytidine 5'-Monophosphate + Uridine-5'-TrIphosphate ⇌ Uridine Diphosphate + Cytidine-5'-DIphosphate in the cytosol. Cytidylate Kinase (CMP, UTP) (EC 2.7.4.14), encoded by CMPK1. PMID 10462544, 11912132.
- Deoxyadenosine Triphosphate + Cytidine 5'-Monophosphate ⇌ Deoxyadenosine Diphosphate + Cytidine-5'-DIphosphate in the cytosol. Cytidylate Kinase (CMP, dATP) (EC 2.7.4.14), encoded by CMPK1. PMID 10462544, 11912132.
- Cytidine 5'-Monophosphate + Deoxycytidine-5'-Triphosphate ⇌ Cytidine-5'-DIphosphate + Deoxycytidine-5'-Diphosphate in the cytosol. Cytidylate Kinase (CMP, dCTP) (EC 2.7.4.14), encoded by CMPK1. PMID 10462544, 11912132.
- Cytidine-5'-Triphosphate + Uridine-5'-Monophosphate ⇌ Uridine Diphosphate + Cytidine-5'-DIphosphate in the cytosol. UMP Kinase (CTP) (EC 2.7.4.14), encoded by CMPK1. PMID 10462544, 11912132.
- Adenosine Triphosphate + Cytidine-5'-DIphosphate ⇌ Adenosine Diphosphate + Cytidine-5'-Triphosphate in the cytosol. Nucleoside-Diphosphate Kinase (ATP:CDP) (EC 2.7.4.6), encoded by NME3 or (NME2 and NME1) or NME6 or NME7 or NME7 or (NME2 and NME1).
- Cytidine-5'-DIphosphate + Reduced Thioredoxin → Water + Deoxycytidine-5'-Diphosphate + Oxidized Thioredoxin in the cytosol. Ribonucleoside-Diphosphate Reductase (CDP) (EC 1.17.4.1), encoded by (RRM1 and RRM2) or RRM2B. PMID 14729598.
- Deoxyguanosine-5'-Triphosphate + Deoxycytidylic Acid ⇌ Deoxyguanosine-5'-Diphosphate + Deoxycytidine-5'-Diphosphate in the cytosol. Cytidylate Kinase (dCMP, dGTP) (EC 2.7.4.14), encoded by CMPK1. PMID 10462544, 11912132.
- Deoxycytidylic Acid + Deoxycytidine-5'-Triphosphate ⇌ 2 Deoxycytidine-5'-Diphosphate in the cytosol. Cytidylate Kinase (dCMP, dCTP) (EC 2.7.4.14), encoded by CMPK1. PMID 10462544, 11912132.
- Deoxyadenosine Triphosphate + Deoxycytidylic Acid ⇌ Deoxyadenosine Diphosphate + Deoxycytidine-5'-Diphosphate in the cytosol. Cytidylate Kinase (dCMP, dATP) (EC 2.7.4.14), encoded by CMPK1. PMID 10462544, 11912132.
- Deoxyadenosine Monophosphate + Deoxyadenosine Triphosphate ⇌ 2 Deoxyadenosine Diphosphate in the cytosol. Adenylate Kinase (D Form) (EC 2.7.4.3), encoded by AK5 or AK5. PMID 10215863. Inorganic triphosphate can also act as donor  This form was added for Staph based on KEGG evidence (SAB)
- Deoxyadenosine Triphosphate + Uridine-5'-Monophosphate ⇌ Uridine Diphosphate + Deoxyadenosine Diphosphate in the cytosol. UMP Kinase (dATP) (EC 2.7.4.14), encoded by CMPK1. PMID 10462544, 11912132.
- Adenosine Triphosphate + Deoxyadenosine Diphosphate ⇌ Adenosine Diphosphate + Deoxyadenosine Triphosphate in the cytosol. Nucleoside-Diphosphate Kinase (ATP:dADP) (EC 2.7.4.6), encoded by (NME3) or (NME2 and NME1) or (NME6) or (NME7) or (NME7) or (NME2 and NME1).
- Adenosine Triphosphate + Deoxyadenosine Monophosphate ⇌ Adenosine Diphosphate + Deoxyadenosine Diphosphate in the cytosol. ATP:AMP Phosphotransferase Ec:2.7.4.11, encoded by AK2 or AK1 or AK7 or AK5 or AK4 or 100507855. PMID 11768308.
- Deoxycytidylic Acid + Uridine-5'-TrIphosphate ⇌ Uridine Diphosphate + Deoxycytidine-5'-Diphosphate in the cytosol. Cytidylate Kinase (dCMP, UTP) (EC 2.7.4.14), encoded by CMPK1. PMID 10462544, 11912132.
- Guanosine-5'-Triphosphate + Deoxycytidylic Acid ⇌ Guanosine-5'-Diphosphate + Deoxycytidine-5'-Diphosphate in the cytosol. Cytidylate Kinase (dCMP) (GTP), encoded by AK5 or AK5. PMID 10215863.
- Water + Deoxycytidine-5'-Diphosphate → Proton + Orthophosphate + Deoxycytidylic Acid in the cytosol. Nucleoside-Diphosphatase (dCDP) (EC 3.6.1.6), encoded by DCTPP1.
- Adenosine Triphosphate + Deoxycytidylic Acid ⇌ Adenosine Diphosphate + Deoxycytidine-5'-Diphosphate in the cytosol. Cytidylate Kinase (dCMP) (EC 2.7.4.14), encoded by CMPK1.
- Deoxycytidine-5'-Triphosphate + Uridine-5'-Monophosphate ⇌ Uridine Diphosphate + Deoxycytidine-5'-Diphosphate in the cytosol. UMP Kinase (dCTP) (EC 2.7.4.14), encoded by CMPK1. PMID 10462544, 11912132.
- Adenosine Triphosphate + Deoxycytidine-5'-Diphosphate ⇌ Adenosine Diphosphate + Deoxycytidine-5'-Triphosphate in the cytosol. Nucleoside-Diphosphate Kinase (ATP:dCDP) (EC 2.7.4.6), encoded by (NME3) or (NME2 and NME1) or (NME6) or (NME7) or (NME7) or (NME2 and NME1).
- Uridine-5'-TrIphosphate + Uridine-5'-Monophosphate ⇌ 2 Uridine Diphosphate in the cytosol. UMP Kinase (UTP) (EC 2.7.4.14), encoded by CMPK1. PMID 10462544, 11912132.
- Guanosine-5'-Triphosphate + Uridine-5'-Monophosphate ⇌ Uridine Diphosphate + Guanosine-5'-Diphosphate in the cytosol. UMP Kinase (GTP) (EC 2.7.4.14), encoded by CMPK1. PMID 10462544, 11912132.
- Adenosine Triphosphate + Guanosine-5'-Monophosphate ⇌ Adenosine Diphosphate + Guanosine-5'-Diphosphate in the cytosol. Guanylate Kinase (GMP:ATP) (EC 2.7.4.8), encoded by GUK1.
- Adenosine Triphosphate + Guanosine-5'-Diphosphate ⇌ Adenosine Diphosphate + Guanosine-5'-Triphosphate in the cytosol. Nucleoside-Diphosphate Kinase (ATP:GDP) (EC 2.7.4.6), encoded by NME3 or (NME2 and NME1) or NME6 or NME7 or NME7 or (NME2 and NME1).
- Guanosine-5'-Triphosphate → 3,5-Cyclic Guanosine Monophosphate + Diphosphate in the cytosol. Guanylate Cyclase (EC 4.6.1.2), encoded by (GUCY1A2 and GUCY1B1) or NPR2 or (GUCY1A1 and GUCY1B2) or GUCY2F or NPR2 or GUCY2C or NPR1 or (GUCY1A2 and GUCY1B2) or GUCY2D or (GUCY1A1 and GUCY1B1). PMID 10449911, 10777682, 11565546, 11851379, 1352257, 14748740, 15371450, 7601467, 7761400, 7777544, 7954658, 8838319, 9097965, 9742212.
- Water + 3,5-Cyclic Guanosine Monophosphate → Proton + Guanosine-5'-Monophosphate in the cytosol. 3', 5'-Cyclic-Nucleotide Phosphodiesterase (EC 3.1.4.17), encoded by (PDE3A) or (PDE6C) or (GSKIP) or (PDE11A) or (PDE9A) or (PDE1A) or (SMAD3) or (PDE9A) or (PDE5A) or (PDE10A) or (LARS1) or (PDE6A and PDE6B and PDE6H) or (PDE3B) or (TMEM14C) or (PPHLN1) or (PDE1C) or (PDE1A) or (PDE2A) or (PDE9A) or (PDE1B) or (LARS1) or (ANAPC11) or (OSER1) or (PDE5A) or (TMEM138) or (CXXC5) or (PDE9A) or (PDE9A) or (PDE3B) or (PDE5A) or (JKAMP) or (PDE6A and PDE6C and PDE6B and PDE6D and PDE6G) or (PDE9A). PMID 10952971, 12038792, 12135876, 12154085, 12565835, 14527714, 14604994, 15147193, 15272012, 15480303, 8786098, 8884271, 9210593, 9419816, 9624146, 9716380.
- Water + Guanosine-5'-Monophosphate → Orthophosphate + Guanosine in the cytosol. 5'-Nucleotidase (GMP) (EC 3.1.3.5), encoded by NT5C2 or NT5C1A or NT5C3A or NT5E or NT5C1B. PMID 8450671. Wide specificity for 5'-nucleotides Also see EC 3.1.3.31
- Guanosine-5'-Diphosphate + Reduced Thioredoxin → Water + Deoxyguanosine-5'-Diphosphate + Oxidized Thioredoxin in the cytosol. Ribonucleoside-Diphosphate Reductase (GDP) (EC 1.17.4.1), encoded by (RRM1 and RRM2) or RRM2B. PMID 14729598.
- Deoxyguanosine-5'-Triphosphate + Uridine-5'-Monophosphate ⇌ Uridine Diphosphate + Deoxyguanosine-5'-Diphosphate in the cytosol. UMP Kinase (dGTP) (EC 2.7.4.14), encoded by CMPK1. PMID 10462544, 11912132.
- Adenosine Triphosphate + Dgmp ⇌ Adenosine Diphosphate + Deoxyguanosine-5'-Diphosphate in the cytosol. Deoxyguanylate Kinase (dGMP:ATP) (EC 2.7.4.12, 2.7.4.13, 2.7.4.8), encoded by GUK1.
- Adenosine Triphosphate + Deoxyguanosine-5'-Diphosphate ⇌ Adenosine Diphosphate + Deoxyguanosine-5'-Triphosphate in the cytosol. Nucleoside-Diphosphate Kinase (ATP:dGDP) (EC 2.7.4.6), encoded by NME3 or (NME2 and NME1) or NME6 or NME7 or NME7 or (NME2 and NME1).
- Adenosine Triphosphate + Uridine Diphosphate ⇌ Adenosine Diphosphate + Uridine-5'-TrIphosphate in the cytosol. Nucleoside-Diphosphate Kinase (ATP:UDP) (EC 2.7.4.6), encoded by NME3 or (NME2 and NME1) or NME6 or NME7 or NME7 or (NME2 and NME1).
- Ammonium + Adenosine Triphosphate + Uridine-5'-TrIphosphate → 2 Proton + Adenosine Diphosphate + Orthophosphate + Cytidine-5'-Triphosphate in the cytosol. CTP Synthase (NH3) (EC 6.3.4.2), encoded by CTPS1 or CTPS2.
- Uridine Diphosphate + Reduced Thioredoxin → Water + Deoxyuridine-5'-Diphosphate + Oxidized Thioredoxin in the cytosol. Ribonucleoside-Diphosphate Reductase (UDP) (EC 1.17.4.1), encoded by (RRM1 and RRM2) or RRM2B. PMID 14729598.
- Water + Deoxyuridine-5'-Diphosphate → Proton + Orthophosphate + Deoxyuridine-5'-Monophosphate in the cytosol. Nucleoside-Diphosphatase (dUDP) (EC 3.6.1.6), encoded by DTYMK.
- Adenosine Triphosphate + Deoxyuridine-5'-Monophosphate ⇌ Adenosine Diphosphate + Deoxyuridine-5'-Diphosphate in the cytosol. ATP:dUMP Phosphotransferase (EC 3.2.1.18), no gene assigned. PMID 22041191. taken from adipocyte model
- Cytidine + Deoxyuridine-5'-Triphosphate ⇌ Proton + Cytidine 5'-Monophosphate + Deoxyuridine-5'-Diphosphate in the cytosol. DUTP:Cytidine 5-Phosphotransferase (EC 2.7.1.48), encoded by UCK1 or UCK2. PMID 11306702, 9923963.
- Adenosine Triphosphate + Cytidine 5'-Monophosphate ⇌ Adenosine Diphosphate + Cytidine-5'-DIphosphate in the cytosol. Cytidylate Kinase (CMP) (EC 2.7.4.14, 2.7.4.25), encoded by CMPK1.
- Uridine + Deoxyuridine-5'-Triphosphate ⇌ Proton + Deoxyuridine-5'-Diphosphate + Uridine-5'-Monophosphate in the cytosol. DUTP:Uridine 5-Phosphotransferase (EC 2.7.1.48), encoded by UCK1 or UCK2 or UCKL1. PMID 11306702, 11494055, 64250, 9923963.
- Adenosine Triphosphate + Deoxyuridine-5'-Diphosphate ⇌ Adenosine Diphosphate + Deoxyuridine-5'-Triphosphate in the cytosol. Nucleoside-Diphosphate Kinase (ATP:dUDP) (EC 2.7.4.6), encoded by (NME3) or (NME2 and NME1) or (NME6) or (NME7) or (NME7) or (NME2 and NME1).
- Adenosine Triphosphate + Uridine-5'-Monophosphate ⇌ Adenosine Diphosphate + Uridine Diphosphate in the cytosol. UMP Kinase (EC 2.7.4.14, 2.7.4.22, 2.7.4.4), encoded by CMPK1.
- Proton + Nicotinamide Adenine Dinucleotide Phosphate - Reduced + Oxidized Thioredoxin → Nicotinamide Adenine Dinucleotide Phosphate + Reduced Thioredoxin in the cytosol. Thioredoxin Reductase (NADPH) (EC 1.8.1.9), encoded by TXNRD1 or TXNRD1 or TXNRD1 or TXNRD1. PMID 8577704, 8999974.
- Water + Nicotinamide Adenine Dinucleotide + Inosine-5'-Monophosphate → Proton + Nicotinamide Adenine Dinucleotide - Reduced + Xanthylic Acid in the cytosol. IMP Dehydrogenase (EC 1.1.1.205), encoded by IMPDH1 or IMPDH2 or IMPDH1. PMID 16464785.
- Water + Xanthylic Acid → Orthophosphate + Xanthosine in the cytosol. 5'-Nucleotidase (XMP) (EC 3.1.3.5), encoded by NT5C2 or NT5C or NT5C1B or NT5C1B or NT5C1A or NT5C3A or NT5E. PMID 15699053. Wide specificity for 5'-nucleotides Also see EC 3.1.3.31. Rat
- 2 Water + Adenosine Triphosphate → 2 Proton + 2 Orthophosphate + Adenosine Monophosphate in the extracellular space. ATP Diphosphohydrolase (EC 3.6.1.5), encoded by ENTPD2 or ENTPD2 or ENTPD1 or ENTPD3 or ENTPD6 or ENTPD5. PMID 8955160, 9676430.
- Adenosine Triphosphate + Cytidine → Proton + Adenosine Diphosphate + Cytidine 5'-Monophosphate in the mitochondrion. Cytidine Kinase (ATP), Mitochondrial (EC 2.7.1.213, 2.7.1.48), no gene assigned.
- Adenosine Triphosphate + Cytidine 5'-Monophosphate ⇌ Adenosine Diphosphate + Cytidine-5'-DIphosphate in the mitochondrion. Cytidylate Kinase (CMP), Mitochondrial (EC 2.7.4.14), encoded by CMPK2. PMID 17999954. No evidence in the mitochondrion
- Adenosine Triphosphate + Cytidine-5'-DIphosphate ⇌ Adenosine Diphosphate + Cytidine-5'-Triphosphate in the mitochondrion. Nucleoside-Diphosphate Kinase (ATP:CDP), Mitochondrial (EC 2.7.4.6), encoded by NME4 or NME6. PMID 9099850. Many nucleoside diphosphates (eight described) can act as acceptors. While many ribo- and deoxyribonucleoside triphosphates can act as donors, only ATP is chosen as a donor to minimize the number of total reactions.
- Adenosine Triphosphate + Deoxycytidine ⇌ Proton + Adenosine Diphosphate + Deoxycytidylic Acid in the mitochondrion. Deoxycytidine Kinase, Mitochondrial (ATP) (EC 2.7.1.74), no gene assigned. PMID 265735. IT (2.7.1.74)
- Adenosine Triphosphate + Deoxyguanosine → Proton + Adenosine Diphosphate + Dgmp in the mitochondrion. Deoxyguanosine Kinase (EC 2.7.1.113), encoded by DGUOK or DGUOK or DGUOK or DGUOK or DGUOK. PMID 12535661, 8692979.
- Deoxyadenosine Triphosphate + Dgmp ⇌ Deoxyadenosine Diphosphate + Deoxyguanosine-5'-Diphosphate in the mitochondrion. Deoxyguanylate Kinase (dGMP:dATP), Mitochondrial (EC 2.7.4.8), no gene assigned. Added EC- JLR IT
- Adenosine Triphosphate + Deoxyguanosine-5'-Diphosphate → Adenosine Diphosphate + Deoxyguanosine-5'-Triphosphate in the mitochondrion. Nucleoside-Diphosphate Kinase (ATP:dGDP), Mitochondrial (EC 2.7.4.6), encoded by NME4 or NME6. PMID 9099850. Many nucleoside diphosphates (eight described) can act as acceptors. While many ribo- and deoxyribonucleoside triphosphates can act as donors, only ATP is chosen as a donor to minimize the number of total reactions.
- Adenosine Triphosphate + Deoxyuridine → Proton + Adenosine Diphosphate + Deoxyuridine-5'-Monophosphate in the cytosol. Deoxyuridine Kinase (ATP:Deoxyuridine) (EC 2.7.1.21), encoded by TK1 or TK2. PMID 12535661, 9342341.
- Water + Uridine Diphosphate → Proton + Orthophosphate + Uridine-5'-Monophosphate in the endoplasmic reticulum. Nucleoside-Diphosphatase (UDP), Endoplasmic Reticulum (EC 3.6.1.6), encoded by CANT1 or ENTPD5 or ENTPD4. PMID 10369669.
- Water + Adenosine Monophosphate → Adenosine + Orthophosphate in the extracellular space. 5'-Nucleotidase (AMP), Extracellular (EC 3.1.3.5), encoded by NT5E or NT5C. PMID 14578500. Wide specificity for 5'-nucleotides Also see EC 3.1.3.31
- Water + 3,5-Cyclic Adenosine Monophosphate → Proton + Adenosine Monophosphate in the Golgi apparatus. 3', 5'-Cyclic-Nucleotide Phosphodiesterase, Golgi (EC 3.1.4.17), encoded by PDE10A.
- 3,5-Cyclic Guanosine Monophosphate + Water → Proton + Guanosine-5'-Monophosphate in the nucleus. 3', 5'-Cyclic-Nucleotide Phosphodiesterase, Nucleus (EC 3.1.4.17), encoded by PDE9A. PMID 12565835, 14527714, 9624146.
- Proton + Adenosine Triphosphate + Sulfate → Diphosphate + 5-Adenylyl Sulfate in the cytosol. Sulfate Adenylyltransferase (EC 2.7.7.4), encoded by PAPSS2 or PAPSS1. PMID 11931637, 12716056.
- Adenosine Triphosphate + 5-Adenylyl Sulfate → Proton + Adenosine Diphosphate + 3'-Phosphoadenylyl Sulfate in the cytosol. Adenylyl-Sulfate Kinase (EC 2.7.1.25), encoded by PAPSS2 or PAPSS1. PMID 11931637, 12716056.
- Water + 3'-Phosphoadenylyl Sulfate → Orthophosphate + 5-Adenylyl Sulfate in the cytosol. 3', 5'-Bisphosphate Nucleotidase (Paps) (EC 3.1.3.7), encoded by BPNT1. PMID 10224133.
- Adenosine Triphosphate + Adenosine Monophosphate ⇌ 2 Adenosine Diphosphate in the cytosol. Adenylate Kinase (EC 2.7.4.3), encoded by AK7 or AK1 or AK5 or AK5 or AK2.
- Water + Adenosine 3,5-Bismonophosphate → Orthophosphate + Adenosine Monophosphate in the cytosol. 3', 5'-Bisphosphate Nucleotidase (EC 3.1.3.7), encoded by BPNT1. PMID 10224133.
- Orthophosphate + Deoxyuridine ⇌ 2-Deoxy-D-Ribose 1-Phosphate + Uracil in the cytosol. Deoxyuridine Phosphorylase (EC 2.4.2.1, 2.4.2.2, 2.4.2.3), encoded by PNP or UPP2. PMID 11278417, 12849978, 6087295, 9305963.
- Adenosine Triphosphate + Inosine-5'-Diphosphate ⇌ Adenosine Diphosphate + Iinosine-5'-Triphosphate in the cytosol. Nucleoside-Diphosphate Kinase (ATP:IDP) (EC 2.7.4.6), encoded by (NME3) or (NME2 and NME1) or (NME6) or (NME7) or (NME7) or (NME2 and NME1).
- Adenosine Triphosphate + Thymidine → Proton + Adenosine Diphosphate + Deoxythymidine-5'-Phosphate in the cytosol. Thymidine Kinase (ATP:Thymidine) (EC 2.7.1.145, 2.7.1.21), encoded by TK2 or TK1.
- Adenosine Triphosphate + Deoxythymidine-5'-Phosphate → Adenosine Diphosphate + Deoxythymidine-5'-Diphosphate in the cytosol. DTMP Kinase (EC 2.7.4.12, 2.7.4.13, 2.7.4.9), encoded by DTYMK.
- Adenosine Triphosphate + Deoxythymidine-5'-Diphosphate ⇌ Adenosine Diphosphate + Deoxythymidine-5'-Triphosphate in the cytosol. Nucleoside-Diphosphate Kinase (ATP:dTDP) (EC 2.7.4.6), encoded by (NME3) or (NME2 and NME1) or (NME6) or (NME7) or (NME7) or (NME2 and NME1).
- Water + Adenosine Monophosphate → Orthophosphate + Adenosine in the cytosol. 5'-Nucleotidase (AMP) (EC 3.1.3.5), encoded by NT5C2 or NT5C1B or NT5C1B or NT5C or NT5C1A or NT5C3A. PMID 11133996. Wide specificity for 5'-nucleotides Also see EC 3.1.3.31
- Adenosine Triphosphate + Adenosine → Proton + Adenosine Diphosphate + Adenosine Monophosphate in the cytosol. Adenosine Kinase (EC 2.7.1.20, 2.7.1.74), encoded by ADK or ADK.
- Adenosine Monophosphate + Guanosine-5'-Triphosphate ⇌ Adenosine Diphosphate + Guanosine-5'-Diphosphate in the mitochondrion. Adentylate Kinase (GTP) (EC 2.7.4.10, 2.7.4.4), encoded by AK3. PMID 11485571.
- Adenosine Triphosphate + Guanosine-5'-Diphosphate ⇌ Adenosine Diphosphate + Guanosine-5'-Triphosphate in the mitochondrion. Nucleoside-Diphosphate Kinase (ATP:GDP), Mitochondrial (EC 2.7.4.6), encoded by NME4 or NME6. PMID 9099850. Many nucleoside diphosphates (eight described) can act as acceptors. While many ribo- and deoxyribonucleoside triphosphates can act as donors, only ATP is chosen as a donor to minimize the number of total reactions.
- Adenosine Triphosphate + Deoxyuridine → Proton + Adenosine Diphosphate + Deoxyuridine-5'-Monophosphate in the mitochondrion. Deoxyuridine Kinase (ATP:Deoxyuridine), Mitochondrial (EC 2.7.1.21), encoded by TK2. PMID 12535661, 9342341.
- Water + Deoxyuridine-5'-Monophosphate → Orthophosphate + Deoxyuridine in the mitochondrion. 5'-Nucleotidase (dUMP), Mitochondrial (EC 3.1.3.5), encoded by NT5M. PMID 10899995. Wide specificity for 5'-nucleotides Also see EC 3.1.3.31
- Adenosine Triphosphate + Deoxyuridine-5'-Monophosphate ⇌ Adenosine Diphosphate + Deoxyuridine-5'-Diphosphate in the mitochondrion. Uridylate Kinase (dUMP), Mitochondrial (EC 2.7.4.14), encoded by DTYMK. PMID 17999954.
- Adenosine Triphosphate + Deoxyuridine-5'-Diphosphate ⇌ Adenosine Diphosphate + Deoxyuridine-5'-Triphosphate in the mitochondrion. Nucleoside-Diphosphate Kinase (ATP:dUDP), Mitochondrial (EC 2.7.4.6), encoded by NME4 or NME6. PMID 9099850. Many nucleoside diphosphates (eight described) can act as acceptors. While many ribo- and deoxyribonucleoside triphosphates can act as donors, only ATP is chosen as a donor to minimize the number of total reactions.
- Water + Deoxyuridine-5'-Triphosphate → Proton + Diphosphate + Deoxyuridine-5'-Monophosphate in the mitochondrion. DUTP Diphosphatase (EC 3.6.1.23), encoded by DUT or ITPA. PMID 12799180, 8631816, 9070952.
- Water + Deoxythymidine-5'-Phosphate → Orthophosphate + Thymidine in the mitochondrion. 5'-Nucleotidase (dTMP), Mitochondrial (EC 3.1.3.5), encoded by NT5M. PMID 10899995. Wide specificity for 5'-nucleotides Also see EC 3.1.3.31
- Adenosine Triphosphate + Thymidine → Proton + Adenosine Diphosphate + Deoxythymidine-5'-Phosphate in the mitochondrion. Thymidine Kinase (ATP:Thymidine) (EC 2.7.1.21), encoded by TK2. PMID 12535661, 9342341.
- Adenosine Triphosphate + Deoxyguanosine → Proton + Adenosine Diphosphate + Dgmp in the cytosol. ATP:Deoxyguanosine 5-Phosphotransferase (EC 2.7.1.113), encoded by DGUOK. PMID 15748706.
- Water + Dgmp → Orthophosphate + Deoxyguanosine in the cytosol. 5'-Nucleotidase (dGMP) (EC 3.1.3.5), encoded by NT5C2 or NT5C or NT5C1B or NT5C1B or NT5C1A or NT5C3A or NT5E. PMID 10899995. Wide specificity for 5'-nucleotides Also see EC 3.1.3.31

Genes: AK4, AK2, AK5, AK3, ADCY6, ADCY10, ADCY3, ADCY8, ADCY2, ADCY7, ADCY1, ADCY4, ADCY9, ADCY5, PAPSS2, PAPSS1, ADSL, AMPD2, AMPD1, AMPD3, ENTPD2, ENTPD1, ENTPD3, ENTPD6, ENTPD5, BPNT1, CMPK1, CMPK2, DGUOK, TK1, TK2, DUT, ITPA, GUCY1A2, GUCY1B1, NPR2, GUCY1A1, GUCY1B2, GUCY2F, GUCY2C, NPR1, GUCY2D, DCTPP1, CANT1, ENTPD4, DTYMK, NME4, NME6, NT5M, NT5E, NT5C, PDE3A, PDE4B, PDE8A, PDE1B, PDE7A, PDE4C, PDE1C, PDE4D, PDE1A, PDE3B, PDE10A, PDE4A, PDE2A, PDE7B, PDE11A, PDE8B, PDE6C, GSKIP, PDE9A, SMAD3, PDE5A, LARS1, PDE6A, PDE6B, PDE6H, TMEM14C, PPHLN1, ANAPC11, OSER1, TMEM138, CXXC5, JKAMP, PDE6D, PDE6G, TXNRD1, UCK1, UCK2, UCKL1, AK7, AK1, ADSS2, ADSS1, CTPS1, CTPS2, GUK1, PNP, UPP2, IMPDH1, IMPDH2, NME3, NME2, NME1, NME7, RRM1, RRM2, RRM2B, 100507855, NT5C2, NT5C1B, NT5C1A, NT5C3A, ADK